One subsystem of AGORA2 Clostridium perfringens B str ATCC 3626, a genome-scale metabolic model of Clostridium perfringens B str ATCC 3626, version 2.01: 9 reactions and 18 genes.

- L-alanine + glyoxylate -> Glycine + Pyruvate in the cytosol. Alanine glyoxylate aminotransferase (irreversible) (EC 2.6.1.44), encoded by AC1_RS09535 and unknown gene. MetaNetX MNXR574.
- L-alanine <-> D-alanine in the cytosol. Alanine Racemase (EC 5.1.1.1), encoded by WP_003458542.1 or WP_003455853.1 or AC1_RS10635 or AC1_RS02775. Rhea 20252; KEGG R00401; MetaNetX MNXR95693.
- 2 D-alanine + ATP -> ADP + D-Alanyl-D-alanine + H+ + phosphate in the cytosol. D-alanine--D-alanine ligase (EC 6.3.2.4), no gene assigned. MetaNetX MNXR614.
- N-acetyl-L-aspartate(2-) + H2O -> Acetate + L-aspartate in the cytosol. N-Acetyl-L-Aspartate Amidohydrolase (EC 3.5.1.15), encoded by AC1_RS08430. MetaNetX MNXR101806.
- L-aspartate + ATP + L-citrulline -> AMP + N(omega)-(L-Arginino)succinate + H+ + Diphosphate in the cytosol. Argininosuccinate Synthase (EC 6.3.4.5), encoded by WP_003457008.1 or AC1_RS06460. Rhea 10935; KEGG R01954; MetaNetX MNXR95949.
- N(omega)-(L-Arginino)succinate <-> L-arginine + Fumarate in the cytosol. Argininosuccinate Lyase (EC 4.3.2.1), encoded by AC1_RS06465 or WP_003457114.1. Rhea 24023; KEGG R01086; MetaNetX MNXR95948.
- L-aspartate + ATP + Ammonium -> AMP + L-asparagine + H+ + Diphosphate in the cytosol. asparagine synthetase (EC 6.3.1.1), encoded by AC1_RS00435. MetaNetX MNXR81756.
- L-asparagine + H2O -> L-aspartate + Ammonium in the cytosol. L-Asparagine Amidohydrolase / Cyanoamino Acid Metabolism / Nitrogen Metabolism Ec:3.5.1.1 Ec:3.5.1.38, encoded by AC1_RS09995 or I6G60_RS06580. MetaNetX MNXR81754.
- 2-Oxoglutarate + L-aspartate <-> L-glutamate + Oxaloacetate in the cytosol. Aspartate Transaminase (EC 2.6.1.1), encoded by I6G60_RS06990 or WP_003455068.1 or AC1_RS02530 or AC1_RS00335 or AC1_RS13865. Rhea 21827; KEGG R00355; MetaNetX MNXR96079.

Subsystem: Alanine and aspartate metabolism